Glycolysis / Gluconeogenesis in Synechocystis sp. PCC 6803 substr. Kazusa
Subsystem of No description (dengxiao01/model_contorl), a genome-scale metabolic model of Synechocystis sp. PCC 6803 substr. Kazusa. It holds 10 reactions and 13 genes.
The model file names no subsystems; reactions are grouped by the subsystem or pathway that their identifiers have in BiGG, VMH, KEGG or MetaCyc, so a group may be only a fragment of its pathway.

- beta-D-fructose 1,6-bisphosphate + H(+) + ADP ⇌ beta-D-fructose 6-phosphate + ATP in the generic compartment 1. mnxr145952 (EC 2.7.1.11), encoded by pfkA1;pfkA;sll1196 or pfkA2;pfkA;sll0745.
- beta-D-fructose 1,6-bisphosphate + H2O ⇌ beta-D-fructose 6-phosphate + phosphate in the generic compartment 1. mnxr147046 (EC 3.1.3.11), encoded by fbp;slr0952 or slr2094.
- (2R)-3-phospho-glyceroyl phosphate + ADP ⇌ ATP + (2R)-3-phosphoglycerate in the generic compartment 1. mnxr191159 (EC 2.7.2.10, 2.7.2.3), encoded by pgk;slr0394.
- NADH + (2R)-3-phospho-glyceroyl phosphate + H(+) ⇌ D-glyceraldehyde 3-phosphate + NAD(+) + phosphate in the generic compartment 1. mnxr191943 (EC 1.2.1.12, 1.2.1.13, 1.2.1.59), encoded by gap1;slr0884 or gap2;sll1342.
- D-glyceraldehyde 3-phosphate ⇌ dihydroxyacetone phosphate in the generic compartment 1. mnxr146574 (EC 5.3.1.1), encoded by tpiA;tpi;slr0783.
- (2R)-3-phospho-glyceroyl phosphate + H(+) + NADPH ⇌ NADP(+) + D-glyceraldehyde 3-phosphate + phosphate in the generic compartment 1. mnxr191945 (EC 1.2.1.12, 1.2.1.13, 1.2.1.59), encoded by gap2;sll1342.
- D-glucose 6-phosphate + H(+) + ADP ⇌ D-glucose + ATP in the generic compartment 1. mnxr191953 (EC 2.7.1.1, 2.7.1.2, 2.7.1.4, 2.7.1.55, 2.7.1.59, 2.7.1.60), encoded by glk;sll0593.
- (2R)-2-phosphoglycerate ⇌ phosphoenolpyruvate + H2O in the generic compartment 1. mnxr97932 (EC 4.2.1.11), encoded by eno;slr0752.
- 2 H(+) + AMP + phosphoenolpyruvate + phosphate ⇌ pyruvate + ATP + H2O in the generic compartment 1. mnxr103140 (EC 2.7.1.40, 2.7.9.2), encoded by ppsA;slr0301.
- H(+) + ADP + phosphoenolpyruvate ⇌ pyruvate + ATP in the generic compartment 1. mnxr103371 (EC 2.7.1.40), encoded by pyk1;sll0587 or pyk2;sll1275.